KBase model GCF_000812665.2: Citrate cycle (TCA cycle)
Organism: Falsihalocynthiibacter arcticus
11 reactions and 10 genes.
The model file names no subsystems; reactions are grouped by the subsystem or pathway that their identifiers have in BiGG, VMH, KEGG or MetaCyc, so a group may be only a fragment of its pathway.

reaction | equation | compartment | EC | gene rule | PMID
rxn00248_c0: (S)-malate:NAD+ oxidoreductase | NAD + L-Malate ⇌ NADH + Oxaloacetate + H+ | cytosol | 1.1.1.299, 1.1.1.37 | RC74_RS09350 | -
rxn00256_c0: acetyl-CoA:oxaloacetate C-acetyltransferase (thioester-hydrolysing) | H2O + Acetyl-CoA + Oxaloacetate → CoA + H+ + Citrate | cytosol | 2.3.3.1, 2.3.3.16, 2.3.3.3 | RC74_RS15340 | -
rxn00974_c0: citrate hydro-lyase (cis-aconitate-forming) | Citrate ⇌ H2O + cis-Aconitate | cytosol | 4.2.1.3, 4.2.1.4 | RC74_RS14545 | -
rxn01388_c0: isocitrate hydro-lyase (cis-aconitate-forming) | Isocitrate ⇌ H2O + cis-Aconitate | cytosol | 4.2.1.3 | RC74_RS14545 | -
rxn00285_c0: Succinate:CoA ligase (ADP-forming) | ATP + CoA + Succinate ⇌ ADP + Phosphate + Succinyl-CoA | cytosol | 6.2.1.5 | RC74_RS09340 and RC74_RS09335 | -
rxn01872_c0: succinyl-CoA:enzyme N6-(dihydrolipoyl)lysine S-succinyltransferase | Succinyl-CoA + Dihydrolipoamide ⇌ CoA + S-Succinyldihydrolipoamide | cytosol | 2.3.1.61 | RC74_RS09320 | -
rxn02376_c0: 3-Carboxy-1-hydroxypropyl-ThPP:lipoamde | Lipoamide + 3-Carboxy-1-hydroxypropyl-ThPP ⇌ TPP + S-Succinyldihydrolipoamide | cytosol | 1.2.4.2 | RC74_RS09325 | -
rxn00441_c0: 2-Oxoglutarate:Thiamin diphosphate 2-oxidoreductase(decarboxylating | 2-Oxoglutarate + TPP + H+ → CO2 + 3-Carboxy-1-hydroxypropyl-ThPP | cytosol | 1.2.4.2 | RC74_RS09325 | -
rxn00799_c0: (S)-malate hydro-lyase (fumarate-forming) | L-Malate ⇌ H2O + Fumarate | cytosol | 4.2.1.2 | RC74_RS15930 | -
rxn01387_c0: Isocitrate:NADP+ oxidoreductase (decarboxylating) | NADP + Isocitrate ⇌ NADPH + H+ + Oxalosuccinate | cytosol | 1.1.1.42 | RC74_RS06800 and RC74_RS18130 | -
rxn00199_c0: oxalosuccinate carboxy-lyase (2-oxoglutarate-forming) | H+ + Oxalosuccinate → CO2 + 2-Oxoglutarate | cytosol | 1.1.1.42, 4.1.1.- | RC74_RS06800 and RC74_RS18130 | -